Galactose metabolism in Prevotella multiformis DSM 16608
Subsystem of EMBL GEMs Prevotella multiformis DSM 16608, a genome-scale metabolic model of Prevotella multiformis DSM 16608. It holds 3 reactions and 1 gene.
The model file names no subsystems; reactions are grouped by the subsystem or pathway that their identifiers have in BiGG, VMH, KEGG or MetaCyc, so a group may be only a fragment of its pathway.

1. Galactose 1 phosphate uridylyltransferase (GALT), EC 2.7.7.64
   Alpha-D-Galactose 1-phosphate + H+ + UTP <-> Diphosphate + UDPgalactose  (cytosol)

2. Beta-glucuronidase (tryptophanyl) (GLCAASE3)
   H2O + Tryptophanyl-beta-D-glucuronide -> D-Glucuronate + H+ + L-Tryptophan  (cytosol)
   Genes: WP_007367791.1

3. Glucuronosyltransferase (tryptophanyl) (GLCURT)
   L-Tryptophan + UDP-D-glucuronate <-> UDP + Tryptophanyl-beta-D-glucuronide  (cytosol)